Transport reactions in Homo sapiens (part 13 of 22)
Subsystem of blankName (saracardoso/Metabolic_Models), a genome-scale metabolic model of Homo sapiens. It holds 4034 reactions and 586 genes.

- SM pool [lysosome] -> SM pool [endoplasmic reticulum]. MAR05249, no gene assigned. Closed in the default model.
- sphingosine [cytosol] <-> sphingosine [lysosome]. MAR00798, no gene assigned. MetaNetX MNXR104484.
- globotriaosylceramide [cytosol] <-> globotriaosylceramide [lysosome]. MAR00802, no gene assigned. MetaNetX MNXR100012.
- GM1 [cytosol] -> GM1 [lysosome]. MAR00831, no gene assigned. Closed in the default model.
- psychosine [cytosol] <-> psychosine [lysosome]. MAR00913, no gene assigned.
- PAPS [cytosol] -> PAPS [lysosome]. MAR00929, no gene assigned. Closed in the default model.
- 4-hydroxy-17beta-estradiol [cytosol] -> 4-hydroxy-17beta-estradiol [lysosome]. MAR02087, no gene assigned. Closed in the default model.
- 17beta-estradiol-3,4-semiquinone [cytosol] -> 17beta-estradiol-3,4-semiquinone [lysosome]. MAR02090, no gene assigned. Closed in the default model.
- 17beta-estradiol-2,3-semiquinone [cytosol] <-> 17beta-estradiol-2,3-semiquinone [lysosome]. MAR02101, no gene assigned.
- chitobiose [extracellular] -> chitobiose [lysosome]. MAR03987, no gene assigned. PMID 17267599. MetaNetX MNXR96669.
- H2O [cytosol] -> H2O [lysosome]. MAR04887, no gene assigned. PMID 3888072, 4684694. MetaNetX MNXR98641.
- ADP [lysosome] + ATP [cytosol] -> ADP [cytosol] + ATP [lysosome]. MAR04907, encoded by NME1-NME2 or NME3 or NME4 or NME5 or NME7 or AK9 or NME6 or NME1 or NME2. PMID 1459, 18406340, 8132483, 14598172. KEGG R00124.
- N-acetylglucosamine [lysosome] -> N-acetylglucosamine [cytosol]. MAR04962, no gene assigned. PMID 3988731, 6706970, 7050120. MetaNetX MNXR95252.
- N-acetylglucosamine [cytosol] -> N-acetylglucosamine [endoplasmic reticulum]. MAR04960, no gene assigned. PMID 3988731, 6706970, 7050120. MetaNetX MNXR95252. Closed in the default model.
- Pi [lysosome] -> Pi [cytosol]. MAR05047, encoded by SLC25A19. PMID 8691743. MetaNetX MNXR102871.
- arginine [lysosome] -> arginine [cytosol]. MAR05048, encoded by SLC36A1. PMID 17466261, 7718542, 10049700, 10072483, 10391915, 10574970, 11004451, 11311135, 11389679, 11557028, 11564694, 11742812, 11827462, 12117417, 12824232, 14574404, 14770310, 7690540, 9751058, 9759917, 12883891, 16288981, 1904693, 4424190, 6432599, 9868191, 15465786, 16082501.
- asparagine [lysosome] -> asparagine [cytosol]. MAR05049, encoded by SLC36A1. PMID 11452978.
- aspartate [lysosome] -> aspartate [cytosol]. MAR05050, encoded by SLC36A1.
- cysteine [lysosome] -> cysteine [cytosol]. MAR05051, encoded by SLC36A1. PMID 911815.
- glutamine [lysosome] -> glutamine [cytosol]. MAR05052, encoded by SLC36A1. PMID 11311135, 11742806, 15280038, 16785209, 9829974.
- glycine [lysosome] -> glycine [cytosol]. MAR05053, encoded by SLC36A1. PMID 16171773, 911815. MetaNetX MNXR100368. Closed in the default model.
- histidine [lysosome] -> histidine [cytosol]. MAR05054, encoded by SLC36A1. PMID 14770310, 11004451, 15465786, 16082501, 17466261, 7718542, 10049700, 10072483, 10391915, 10574970, 11311135, 11389679, 11557028, 11564694, 11742812, 11827462, 12117417, 12824232, 14574404, 7690540, 9751058, 9759917, 12883891, 16288981, 1904693, 4424190, 6432599, 9868191. MetaNetX MNXR100649. Closed in the default model.
- leucine [lysosome] -> leucine [cytosol]. MAR05055, encoded by SLC36A1. PMID 911815, 12930836, 16288981.
- lysine [lysosome] -> lysine [cytosol]. MAR05056, encoded by SLC36A1. PMID 17466261, 7718542, 10049700, 10072483, 10391915, 10574970, 11004451, 11311135, 11389679, 11557028, 11564694, 11742812, 11827462, 12117417, 12824232, 14574404, 14770310, 7690540, 9751058, 9759917, 12883891, 16288981, 1904693, 4424190, 6432599, 9868191, 15465786, 16082501.
- methionine [lysosome] -> methionine [cytosol]. MAR05057, encoded by SLC36A1. PMID 12930836, 16288981, 911815, 10049700, 10574970, 11389679, 11557028, 11564694, 12824232, 14574404.
- phenylalanine [lysosome] -> phenylalanine [cytosol]. MAR05058, encoded by SLC36A1. PMID 10049700, 10574970, 11389679, 11557028, 11564694, 12824232, 14574404.
- proline [lysosome] -> proline [cytosol]. MAR05059, encoded by SLC36A1. PMID 11004451, 911815. MetaNetX MNXR103211. Closed in the default model.
- serine [lysosome] -> serine [cytosol]. MAR05060, encoded by SLC36A1. PMID 11004451, 911815.
- tryptophan [lysosome] -> tryptophan [cytosol]. MAR05061, encoded by SLC36A1.
- tyrosine [lysosome] -> tyrosine [cytosol]. MAR05062, encoded by OCA2 or SLC36A1. PMID 12930836, 16288981, 911815, 10049700, 10574970, 11389679, 11557028, 11564694, 12824232, 14574404.
- valine [lysosome] -> valine [cytosol]. MAR05063, encoded by SLC36A1.
- alanine [lysosome] -> alanine [cytosol]. MAR05064, encoded by SLC36A1. PMID 4684694, 911815. MetaNetX MNXR95704. Closed in the default model.
- isoleucine [lysosome] -> isoleucine [cytosol]. MAR05065, encoded by SLC36A1. PMID 11004451, 11078698, 11311135, 11742806, 16785209, 911815.
- threonine [lysosome] -> threonine [cytosol]. MAR05066, encoded by SLC36A1. PMID 911815.
- glutamate [lysosome] -> glutamate [cytosol]. MAR05067, encoded by SLC36A1. MetaNetX MNXR100301.
- GM2A [cytosol] -> GM2A [lysosome]. MAR05226, no gene assigned. Closed in the default model.
- apocytochrome-C [cytosol] -> apocytochrome-C [lysosome]. MAR05228, no gene assigned. Closed in the default model.
- LPL [cytosol] -> LPL [lysosome]. MAR05230, no gene assigned. Closed in the default model.
- [protein]-L-serine [cytosol] -> [protein]-L-serine [lysosome]. MAR07199, no gene assigned. Closed in the default model.
- [protein]-L-serine [lysosome] <-> [protein]-L-serine [endoplasmic reticulum]. MAR07198, no gene assigned.
- [protein]-L-serine [Golgi apparatus] <-> [protein]-L-serine [lysosome]. MAR07432, no gene assigned. MetaNetX MNXR104656.
- D-xylose [lysosome] -> D-xylose [cytosol]. MAR07252, no gene assigned. MetaNetX MNXR105270.
- D-xylose [cytosol] <-> D-xylose [extracellular]. MAR08867, encoded by SLC2A3. MetaNetX MNXR105270.
- [protein]-L-asparagine [cytosol] -> [protein]-L-asparagine [lysosome]. MAR07283, no gene assigned. Closed in the default model.
- [protein]-L-asparagine [lysosome] <-> [protein]-L-asparagine [endoplasmic reticulum]. MAR07284, no gene assigned.
- mannose [lysosome] -> mannose [cytosol]. MAR07430, no gene assigned. MetaNetX MNXR101402.
- mannose [cytosol] <-> mannose [extracellular]. MAR04973, encoded by SLC2A3 or SLC2A1 or SLC2A2. PMID 12750891. MetaNetX MNXR101402.
- mannose [extracellular] + Na+ [extracellular] -> mannose [cytosol] + Na+ [cytosol]. MAR04975, encoded by SLC5A9. MetaNetX MNXR101404. Closed in the default model.
- UDP-N-acetyl-D-galactosamine [cytosol] <-> UDP-N-acetyl-D-galactosamine [lysosome]. MAR07470, no gene assigned. MetaNetX MNXR105046.
- AMP [cytosol] -> AMP [lysosome]. MAR07711, no gene assigned. Closed in the default model.
- CMP [cytosol] -> CMP [lysosome]. MAR07720, no gene assigned. Closed in the default model.
- dTMP [cytosol] -> dTMP [lysosome]. MAR07724, no gene assigned. Closed in the default model.
- CoA [cytosol] <-> CoA [lysosome]. MAR07730, no gene assigned. MetaNetX MNXR96815.
- dephospho-CoA [cytosol] <-> dephospho-CoA [lysosome]. MAR07732, no gene assigned. MetaNetX MNXR97764.
- H2O2 [cytosol] <-> H2O2 [lysosome]. MAR07762, no gene assigned. MetaNetX MNXR98640.
- ATP [cytosol] + 3 H+ [cytosol] + H2O [cytosol] -> ADP [cytosol] + 4 H+ [lysosome] + Pi [cytosol]. MAR07799, encoded by ATP6V0A1 or ATP6V1H or ATP6AP1 or ATP6V0A4 or TCIRG1 or ATP6V0B or ATP6V0D2 or ATP6V0D1 or ATP6V0A2 or ATP6V0C. MetaNetX MNXR96136. Closed in the default model.
- de-Fuc form of PA6 [extracellular] -> de-Fuc form of PA6 [lysosome]. MAR07907, no gene assigned. MetaNetX MNXR104154.
- 10-formyl-THF [cytosol] <-> 10-formyl-THF [lysosome]. MAR07927, no gene assigned. MetaNetX MNXR94672.
- pentaglutamyl-folate(DHF) [cytosol] -> pentaglutamyl-folate(DHF) [lysosome]. MAR08118, no gene assigned. MetaNetX MNXR95068. Closed in the default model.
- dihydrofolate [cytosol] <-> dihydrofolate [lysosome]. MAR08131, no gene assigned. MetaNetX MNXR97428.
- beta-GalNAc-globoside [cytosol] -> beta-GalNAc-globoside [lysosome]. MAR08196, no gene assigned. MetaNetX MNXR95254. Closed in the default model.
- alpha-GalNAc-globoside [cytosol] <-> alpha-GalNAc-globoside [lysosome]. MAR08200, no gene assigned. MetaNetX MNXR95231.
- globoside [cytosol] -> globoside [lysosome]. MAR08203, no gene assigned. MetaNetX MNXR100060. Closed in the default model.
- sulfatide galactocerebroside [cytosol] -> sulfatide galactocerebroside [lysosome]. MAR08208, no gene assigned. MetaNetX MNXR104359. Closed in the default model.
- digalactosylceramide [cytosol] -> digalactosylceramide [lysosome]. MAR08216, no gene assigned. MetaNetX MNXR97497. Closed in the default model.
- N-acetylgalactosamine [lysosome] -> N-acetylgalactosamine [cytosol]. MAR08370, no gene assigned. MetaNetX MNXR95244.
- N-acetylgalactosamine [cytosol] -> N-acetylgalactosamine [Golgi apparatus]. MAR08193, no gene assigned. MetaNetX MNXR95244. Closed in the default model.
- N-acetylgalactosamine [cytosol] -> N-acetylgalactosamine [extracellular]. N-Acetylgalactosamine Export, no gene assigned. PMID 25901891.
- maltose [cytosol] -> maltose [lysosome]. MAR08588, no gene assigned. Closed in the default model.
- maltotriose [cytosol] -> maltotriose [lysosome]. MAR08590, no gene assigned. Closed in the default model.
- methanol [cytosol] -> methanol [lysosome]. MAR08753, no gene assigned. Rhea 34874, 34871; MetaNetX MNXR101464. Closed in the default model.
- galactose [lysosome] -> galactose [cytosol]. MAR08765, no gene assigned. MetaNetX MNXR100035.
- galactose [cytosol] <-> galactose [extracellular]. MAR04858, encoded by SLC2A3 or SLC2A1 or SLC2A8 or SLC2A2 or SLC2A10. PMID 11780753, 11882499, 12750891, 16669350, 1701966, 3399500. MetaNetX MNXR100025.
- galactose [extracellular] + Na+ [extracellular] -> galactose [cytosol] + Na+ [cytosol]. MAR08876, encoded by SLC5A9. MetaNetX MNXR100017. Closed in the default model.
- galactose [extracellular] + 2 Na+ [extracellular] -> galactose [cytosol] + 2 Na+ [cytosol]. MAR08877, encoded by SLC5A1. MetaNetX MNXR100025. Closed in the default model.
- ATP [cytosol] + galactose [extracellular] + H2O [cytosol] + 2 Na+ [extracellular] -> ADP [cytosol] + galactose [cytosol] + H+ [cytosol] + 2 Na+ [cytosol] + Pi [cytosol]. Transport of D-Galactose from Extracellular Space to Cytosol of Mucosal Cells in Small Intestine, encoded by SLC5A1. PMID 20522896, 14642859. MetaNetX MNXR100011. Closed in the default model.
- galactose [extracellular] + 2 H+ [extracellular] -> galactose [cytosol] + 2 H+ [cytosol]. D-Galactose Transport via Proton Symport (EC 2.4.1.92), encoded by SLC5A1. PMID 11024018, 11034615, 12748858, 2490366, 8063771. MetaNetX MNXR100027. Closed in the default model.
- UDP [cytosol] <-> UDP [lysosome]. MAR08858, no gene assigned. MetaNetX MNXR105076.
- 6-deoxy-L-galactose [lysosome] -> 6-deoxy-L-galactose [cytosol]. MAR08875, no gene assigned. MetaNetX MNXR99706.
- glucose [lysosome] -> glucose [cytosol]. MAR08885, no gene assigned. MetaNetX MNXR100188.
- glucose [cytosol] -> glucose [extracellular]. MAR05029, encoded by SLC2A3 or SLC2A9 or SLC2A1 or SLC2A11 or SLC2A8 or SLC5A2 or SLC2A5 or SLC2A12 or SLC2A6 or SLC2A2 or SLC2A14 or SLC2A4 or SLC2A7 or SLC2A10. PMID 11780753, 11780754, 11882499, 16314530, 16669350, 9770484. MetaNetX MNXR100238. Closed in the default model.
- glucose [extracellular] + Na+ [extracellular] -> glucose [cytosol] + Na+ [cytosol]. MAR05450, encoded by SLC5A9 or SLC5A2 or SLC5A12 or SLC5A10 or SLC5A11. PMID 12748858. MetaNetX MNXR100240. Closed in the default model.
- glucose [cytosol] <-> glucose [Golgi apparatus]. MAR07675, encoded by SLC2A1. MetaNetX MNXR100188.
- glucose [cytosol] <-> glucose [endoplasmic reticulum]. MAR05027, encoded by SLC2A1. PMID 11780753, 11780754, 11882499, 16314530, 16669350, 9770484. MetaNetX MNXR100188.
- glucose [endoplasmic reticulum] -> glucose [extracellular]. Glucose Transport via Membrane Vesicle (EC 3.2.1.31), no gene assigned. PMID 11882499. MetaNetX MNXR100188. Closed in the default model.
- glucose [extracellular] + 2 Na+ [extracellular] -> glucose [cytosol] + 2 Na+ [cytosol]. MAR08884, encoded by SLC5A1. MetaNetX MNXR100241. Closed in the default model.
- glucose [extracellular] + 2 H+ [extracellular] -> glucose [cytosol] + 2 H+ [cytosol]. Transport of D-Glucose  via Proton Symport (EC 3.2.1.50), encoded by SLC5A1. PMID 11024018, 11034615, 12748858, 2490366, 8063771. MetaNetX MNXR100239. Closed in the default model.
- ATP [cytosol] + glucose [extracellular] + H2O [cytosol] + 2 Na+ [extracellular] -> ADP [cytosol] + glucose [cytosol] + H+ [cytosol] + 2 Na+ [cytosol] + Pi [cytosol]. Transport of D-Glucose from Extracellular Space to Cytosol of Mucosal Cells in Small Intestine, encoded by SLC5A1. PMID 20522896, 14642859. MetaNetX MNXR100225. Closed in the default model.
- H+ [cytosol] + L-iduronic acid [cytosol] <-> H+ [lysosome] + L-iduronic acid [lysosome]. MAR08908, encoded by SLC17A5. MetaNetX MNXR100806.
- fatty acid pool [lysosome] -> fatty acid pool [cytosol]. MAR09672, no gene assigned.
- fatty acid pool [cytosol] -> fatty acid pool [extracellular]. MAR08720, no gene assigned. MetaNetX MNXR103996. Closed in the default model.
- fatty acid pool [cytosol] <-> fatty acid pool [peroxisome]. fatty acid pool transport (Cytosol to Peroxisome), no gene assigned.
- CDP-diacylglycerol-LD-PI pool [lysosome] -> CDP-diacylglycerol-LD-PI pool [endoplasmic reticulum]. MAR00612, no gene assigned.
- N-acetylglucosamine [lysosome] -> N-acetylglucosamine [endoplasmic reticulum]. MAR04961, no gene assigned. PMID 3988731, 6706970, 7050120. Closed in the default model.
- PI pool [lysosome] -> PI pool [endoplasmic reticulum]. MAR05250, no gene assigned.
- PI pool [cytosol] <-> PI pool [endoplasmic reticulum]. MAR00467, no gene assigned.
- PC-LD pool [lysosome] -> PC-LD pool [endoplasmic reticulum]. MAR05251, no gene assigned.
- PC-LD pool [cytosol] <-> PC-LD pool [endoplasmic reticulum]. MAR00461, encoded by PCTP. MetaNetX MNXR102409.
- PE-LD pool [lysosome] -> PE-LD pool [endoplasmic reticulum]. MAR05252, no gene assigned.
- 2 PE-LD pool [cytosol] <-> 2 PE-LD pool [endoplasmic reticulum]. Transport of Lysophosphatidylethanolamine, encoded by FABP1. PMID 9555061, 18511927, 9054409, 9082452, 19019918.
- PS-LD pool [lysosome] -> PS-LD pool [endoplasmic reticulum]. MAR05253, no gene assigned.
- PS-LD pool [cytosol] <-> PS-LD pool [endoplasmic reticulum]. MAR00466, no gene assigned. MetaNetX MNXR103316.
- 2-lysolecithin pool [lysosome] -> 2-lysolecithin pool [endoplasmic reticulum]. MAR05255, no gene assigned.
- 2-lysolecithin pool [cytosol] <-> 2-lysolecithin pool [endoplasmic reticulum]. MAR00462, no gene assigned.
- (10Z)-heptadecenoic acid [lysosome] -> (10Z)-heptadecenoic acid [cytosol]. MAR09738, no gene assigned.
- (11Z,14Z)-eicosadienoic acid [lysosome] -> (11Z,14Z)-eicosadienoic acid [cytosol]. MAR09739, no gene assigned.
- (11Z,14Z,17Z)-eicosatrienoic acid [lysosome] -> (11Z,14Z,17Z)-eicosatrienoic acid [cytosol]. MAR09740, no gene assigned.
- (13Z)-eicosenoic acid [lysosome] -> (13Z)-eicosenoic acid [cytosol]. MAR09741, no gene assigned.
- (13Z)-octadecenoic acid [lysosome] -> (13Z)-octadecenoic acid [cytosol]. MAR09742, no gene assigned.
- (13Z,16Z)-docosadienoic acid [lysosome] -> (13Z,16Z)-docosadienoic acid [cytosol]. MAR09743, no gene assigned.
- (4Z,7Z,10Z,13Z,16Z)-DPA [lysosome] -> (4Z,7Z,10Z,13Z,16Z)-DPA [cytosol]. MAR09744, no gene assigned.
- (6Z,9Z)-octadecadienoic acid [lysosome] -> (6Z,9Z)-octadecadienoic acid [cytosol]. MAR09745, no gene assigned.
- (6Z,9Z,12Z,15Z,18Z)-TPA [lysosome] -> (6Z,9Z,12Z,15Z,18Z)-TPA [cytosol]. MAR09746, no gene assigned.
- (6Z,9Z,12Z,15Z,18Z,21Z)-THA [lysosome] -> (6Z,9Z,12Z,15Z,18Z,21Z)-THA [cytosol]. MAR09747, no gene assigned.
- (7Z)-octadecenoic acid [lysosome] -> (7Z)-octadecenoic acid [cytosol]. MAR09748, no gene assigned.
- (7Z)-tetradecenoic acid [lysosome] -> (7Z)-tetradecenoic acid [cytosol]. MAR09749, no gene assigned.
- (9E)-tetradecenoic acid [lysosome] -> (9E)-tetradecenoic acid [cytosol]. MAR09750, no gene assigned.
- (9Z,12Z,15Z,18Z)-TTA [lysosome] -> (9Z,12Z,15Z,18Z)-TTA [cytosol]. MAR09751, no gene assigned.
- (9Z,12Z,15Z,18Z,21Z)-TPA [lysosome] -> (9Z,12Z,15Z,18Z,21Z)-TPA [cytosol]. MAR09752, no gene assigned.
- 10,13,16,19-docosatetraenoic acid [lysosome] -> 10,13,16,19-docosatetraenoic acid [cytosol]. MAR09753, no gene assigned.
- 10,13,16-docosatriynoic acid [lysosome] -> 10,13,16-docosatriynoic acid [cytosol]. MAR09754, no gene assigned.
- 12,15,18,21-tetracosatetraenoic acid [lysosome] -> 12,15,18,21-tetracosatetraenoic acid [cytosol]. MAR09755, no gene assigned.
- 13,16,19-docosatrienoic acid [lysosome] -> 13,16,19-docosatrienoic acid [cytosol]. MAR09756, no gene assigned.
- 7-palmitoleic acid [lysosome] -> 7-palmitoleic acid [cytosol]. MAR09757, no gene assigned.
- 8,11-eicosadienoic acid [lysosome] -> 8,11-eicosadienoic acid [cytosol]. MAR09758, no gene assigned.
- 9-eicosenoic acid [lysosome] -> 9-eicosenoic acid [cytosol]. MAR09759, no gene assigned.
- 9-heptadecylenic acid [lysosome] -> 9-heptadecylenic acid [cytosol]. MAR09760, no gene assigned.
- adrenic acid [lysosome] -> adrenic acid [cytosol]. MAR09761, no gene assigned.
- arachidonate [lysosome] -> arachidonate [cytosol]. MAR09762, no gene assigned.
- behenic acid [lysosome] -> behenic acid [cytosol]. MAR09763, no gene assigned.
- cerotic acid [lysosome] -> cerotic acid [cytosol]. MAR09764, no gene assigned.
- cis-cetoleic acid [lysosome] -> cis-cetoleic acid [cytosol]. MAR09765, no gene assigned.
- cis-erucic acid [lysosome] -> cis-erucic acid [cytosol]. MAR09766, no gene assigned.
- cis-gondoic acid [lysosome] -> cis-gondoic acid [cytosol]. MAR09767, no gene assigned.
- cis-vaccenic acid [lysosome] -> cis-vaccenic acid [cytosol]. MAR09768, no gene assigned.
- DHA [lysosome] -> DHA [cytosol]. MAR09769, no gene assigned.
- dihomo-gamma-linolenate [lysosome] -> dihomo-gamma-linolenate [cytosol]. MAR09770, no gene assigned.
- DPA [lysosome] -> DPA [cytosol]. MAR09771, no gene assigned.
- eicosanoate [lysosome] -> eicosanoate [cytosol]. MAR09772, no gene assigned.
- elaidate [lysosome] -> elaidate [cytosol]. MAR09773, no gene assigned.
- EPA [lysosome] -> EPA [cytosol]. MAR09774, no gene assigned.
- gamma-linolenate [lysosome] -> gamma-linolenate [cytosol]. MAR09775, no gene assigned.
- henicosanoic acid [lysosome] -> henicosanoic acid [cytosol]. MAR09776, no gene assigned.
- lauric acid [lysosome] -> lauric acid [cytosol]. MAR09777, no gene assigned.
- lignocerate [lysosome] -> lignocerate [cytosol]. MAR09778, no gene assigned.
- linoleate [lysosome] -> linoleate [cytosol]. MAR09779, no gene assigned.
- linolenate [lysosome] -> linolenate [cytosol]. MAR09780, no gene assigned.
- margaric acid [lysosome] -> margaric acid [cytosol]. MAR09781, no gene assigned.
- mead acid [lysosome] -> mead acid [cytosol]. MAR09782, no gene assigned.
- myristic acid [lysosome] -> myristic acid [cytosol]. MAR09783, no gene assigned.
- nervonic acid [lysosome] -> nervonic acid [cytosol]. MAR09784, no gene assigned.
- ATP [cytosol] + H2O [cytosol] + nervonic acid [cytosol] -> ADP [cytosol] + H+ [cytosol] + nervonic acid [extracellular] + Pi [cytosol]. MAR00339, encoded by ABCA1.
- nervonic acid [extracellular] -> nervonic acid [cytosol]. MAR00336, encoded by SLC27A6 or FABP3 or SLC27A1 or CD36 or SLC27A3 or FABP2 or FABP1 or FABP7 or FABP5 or SLC27A4 or FABP6 or FABP4 or FABP12 or FABP9. Closed in the default model.
- Na+ [extracellular] + nervonic acid [extracellular] -> Na+ [cytosol] + nervonic acid [cytosol]. MAR08947 (EC 6.2.1.-), encoded by SLC27A6 or SLC27A1 or SLC27A3 or SLC27A4. MetaNetX MNXR99460. Closed in the default model.
- ATP [cytosol] + H2O [cytosol] + nervonic acid [extracellular] -> ADP [cytosol] + H+ [cytosol] + nervonic acid [cytosol] + Pi [cytosol]. Transport of 15-Tetracosenoate, Diffusion, encoded by SLC27A5 or SLC27A6 or SLC27A1 or SLC27A2 or SLC27A3 or SLC27A4. PMID 16868315, 17901542, 16357361, 17495600. Closed in the default model.
- nonadecylic acid [lysosome] -> nonadecylic acid [cytosol]. MAR09785, no gene assigned.
- ATP [cytosol] + H2O [cytosol] + nonadecylic acid [cytosol] -> ADP [cytosol] + H+ [cytosol] + nonadecylic acid [extracellular] + Pi [cytosol]. MAR00281, encoded by ABCA1. Closed in the default model.
- nonadecylic acid [extracellular] -> nonadecylic acid [cytosol]. MAR00278, encoded by SLC27A6 or FABP3 or SLC27A1 or CD36 or SLC27A3 or FABP2 or FABP1 or FABP7 or FABP5 or SLC27A4 or FABP6 or FABP4 or FABP12 or FABP9. Closed in the default model.
- oleate [lysosome] -> oleate [cytosol]. MAR09786, no gene assigned.
- ATP [cytosol] + H2O [cytosol] + oleate [cytosol] -> ADP [cytosol] + H+ [cytosol] + oleate [extracellular] + Pi [cytosol]. MAR00265, encoded by ABCA1. PMID 16858612. MetaNetX MNXR105488.
- oleate [extracellular] -> oleate [cytosol]. MAR00262, encoded by SLC27A6 or FABP3 or SLC27A1 or CD36 or SLC27A3 or FABP2 or FABP1 or FABP7 or FABP5 or SLC27A4 or FABP6 or FABP4 or FABP12 or FABP9. PMID 12883891, 12856180, 11023036, 1554704, 18021224, 4553030, 793184, 8725559, 8781017, 12739169. MetaNetX MNXR99110. Closed in the default model.
- Na+ [extracellular] + oleate [extracellular] -> Na+ [cytosol] + oleate [cytosol]. MAR08940 (EC 6.2.1.-), encoded by SLC27A6 or SLC27A1 or SLC27A3 or SLC27A4. MetaNetX MNXR99453. Closed in the default model.
- ATP [cytosol] + CoA [cytosol] + oleate [extracellular] -> AMP [cytosol] + oleoyl-CoA [cytosol] + PPi [cytosol]. Uptake of Octadecenoate, encoded by SLC27A4. PMID 10518211, 20086080, 12856180, 26635907. MetaNetX MNXR102175. Closed in the default model.
- oleoyl-CoA [cytosol] -> oleoyl-CoA [peroxisome]. Fatty Acid Intracellular Transport, no gene assigned. MetaNetX MNXR102156. Closed in the default model.
- oleoyl-CoA [cytosol] -> oleoyl-CoA [mitochondria]. Postulated Transport Reaction (EC 2.3.1.86), no gene assigned. MetaNetX MNXR102156. Closed in the default model.
- omega-3-arachidonic acid [lysosome] -> omega-3-arachidonic acid [cytosol]. MAR09787, no gene assigned.
- ATP [cytosol] + H2O [cytosol] + omega-3-arachidonic acid [cytosol] -> ADP [cytosol] + H+ [cytosol] + omega-3-arachidonic acid [extracellular] + Pi [cytosol]. MAR00359, encoded by ABCA1.
- omega-3-arachidonic acid [extracellular] -> omega-3-arachidonic acid [cytosol]. MAR00356, encoded by SLC27A6 or FABP3 or SLC27A1 or CD36 or SLC27A3 or FABP2 or FABP1 or FABP7 or FABP5 or SLC27A4 or FABP6 or FABP4 or FABP12 or FABP9. Closed in the default model.
- palmitate [lysosome] -> palmitate [cytosol]. MAR09788, no gene assigned.
- palmitolate [lysosome] -> palmitolate [cytosol]. MAR09789, no gene assigned.
- pentadecylic acid [lysosome] -> pentadecylic acid [cytosol]. MAR09790, no gene assigned.
- ATP [cytosol] + H2O [cytosol] + pentadecylic acid [cytosol] -> ADP [cytosol] + H+ [cytosol] + pentadecylic acid [extracellular] + Pi [cytosol]. MAR00215, encoded by ABCA1.
- pentadecylic acid [extracellular] -> pentadecylic acid [cytosol]. MAR00212, encoded by SLC27A6 or FABP3 or SLC27A1 or CD36 or SLC27A3 or FABP2 or FABP1 or FABP7 or FABP5 or SLC27A4 or FABP6 or FABP4 or FABP12 or FABP9. Closed in the default model.
- physeteric acid [lysosome] -> physeteric acid [cytosol]. MAR09791, no gene assigned.
- ATP [cytosol] + H2O [cytosol] + physeteric acid [cytosol] -> ADP [cytosol] + H+ [cytosol] + physeteric acid [extracellular] + Pi [cytosol]. MAR00211, encoded by ABCA1.
- physeteric acid [extracellular] -> physeteric acid [cytosol]. MAR00208, encoded by SLC27A6 or FABP3 or SLC27A1 or CD36 or SLC27A3 or FABP2 or FABP1 or FABP7 or FABP5 or SLC27A4 or FABP6 or FABP4 or FABP12 or FABP9. Closed in the default model.
- stearate [lysosome] -> stearate [cytosol]. MAR09792, no gene assigned.
- ATP [cytosol] + H2O [cytosol] + stearate [cytosol] -> ADP [cytosol] + H+ [cytosol] + Pi [cytosol] + stearate [extracellular]. MAR00253, encoded by ABCA1. PMID 16858612. MetaNetX MNXR105489.
- stearate [extracellular] -> stearate [cytosol]. MAR00248, encoded by SLC27A6 or FABP3 or SLC27A1 or CD36 or SLC27A3 or FABP2 or FABP1 or FABP7 or FABP5 or SLC27A4 or FABP6 or FABP4 or FABP12 or FABP9. PMID 12883891, 12856180, 11023036, 1554704, 18021224, 4553030, 793184, 8725559, 8781017, 12739169. MetaNetX MNXR104604. Closed in the default model.
- Na+ [extracellular] + stearate [extracellular] -> Na+ [cytosol] + stearate [cytosol]. MAR08941 (EC 6.2.1.-), encoded by SLC27A6 or SLC27A1 or SLC27A3 or SLC27A4. MetaNetX MNXR99454. Closed in the default model.
- ATP [cytosol] + CoA [cytosol] + stearate [extracellular] -> AMP [cytosol] + PPi [cytosol] + stearoyl-CoA [cytosol]. Uptake of Octadecanoate (N-C18:0), no gene assigned. PMID 10518211, 20086080, 12856180, 26635907. MetaNetX MNXR102141. Closed in the default model.
- stearoyl-CoA [cytosol] -> stearoyl-CoA [peroxisome]. Fatty Acid Intracellular Transport (EC 2.4.99.7), no gene assigned. MetaNetX MNXR104598. Closed in the default model.
- ATP [cytosol] + H2O [cytosol] + stearoyl-CoA [cytosol] -> ADP [cytosol] + H+ [cytosol] + Pi [cytosol] + stearoyl-CoA [peroxisome]. Transport of Stearoyl Coenzyme A from Cytosol to Peroxisomes, encoded by ABCD1. MetaNetX MNXR104597. Closed in the default model.
- stearidonic acid [lysosome] -> stearidonic acid [cytosol]. MAR09793, encoded by SLC27A5.
- ATP [cytosol] + H2O [cytosol] + stearidonic acid [cytosol] -> ADP [cytosol] + H+ [cytosol] + Pi [cytosol] + stearidonic acid [extracellular]. MAR00355, encoded by ABCA1. Closed in the default model.
- stearidonic acid [extracellular] -> stearidonic acid [cytosol]. MAR00352, encoded by SLC27A6 or FABP3 or SLC27A1 or CD36 or SLC27A3 or FABP2 or FABP1 or FABP7 or FABP5 or SLC27A4 or FABP6 or FABP4 or FABP12 or FABP9.
- tricosanoic acid [lysosome] -> tricosanoic acid [cytosol]. MAR09794, no gene assigned.
- ATP [cytosol] + H2O [cytosol] + tricosanoic acid [cytosol] -> ADP [cytosol] + H+ [cytosol] + Pi [cytosol] + tricosanoic acid [extracellular]. MAR00329, encoded by ABCA1.
- tricosanoic acid [extracellular] -> tricosanoic acid [cytosol]. MAR00326, encoded by SLC27A6 or FABP3 or SLC27A1 or CD36 or SLC27A3 or FABP2 or FABP1 or FABP7 or FABP5 or SLC27A4 or FABP6 or FABP4 or FABP12 or FABP9. Closed in the default model.
- tridecylic acid [lysosome] -> tridecylic acid [cytosol]. MAR09795, no gene assigned.
- ATP [cytosol] + H2O [cytosol] + tridecylic acid [cytosol] -> ADP [cytosol] + H+ [cytosol] + Pi [cytosol] + tridecylic acid [extracellular]. MAR00194, encoded by ABCA1.
- tridecylic acid [extracellular] -> tridecylic acid [cytosol]. MAR00191, encoded by SLC27A6 or FABP3 or SLC27A1 or CD36 or SLC27A3 or FABP2 or FABP1 or FABP7 or FABP5 or SLC27A4 or FABP6 or FABP4 or FABP12 or FABP9. Closed in the default model.
- ximenic acid [lysosome] -> ximenic acid [cytosol]. MAR09796, no gene assigned.
- ATP [cytosol] + H2O [cytosol] + ximenic acid [cytosol] -> ADP [cytosol] + H+ [cytosol] + Pi [cytosol] + ximenic acid [extracellular]. MAR00347, encoded by ABCA1.
- ximenic acid [extracellular] -> ximenic acid [cytosol]. MAR00344, encoded by SLC27A6 or FABP3 or SLC27A1 or CD36 or SLC27A3 or FABP2 or FABP1 or FABP7 or FABP5 or SLC27A4 or FABP6 or FABP4 or FABP12 or FABP9. Closed in the default model.
- ceramide pool [cytosol] -> ceramide pool [Golgi apparatus]. MAR00731, encoded by CERT1. Closed in the default model.
- CoA [cytosol] -> CoA [Golgi apparatus]. MAR00732, no gene assigned. MetaNetX MNXR96815. Closed in the default model.
- UDP-galactose [cytosol] + UMP [Golgi apparatus] <-> UDP-galactose [Golgi apparatus] + UMP [cytosol]. MAR00918, encoded by SLC35A3 or SLC35D2 or SLC35B4 or SLC35D2-HSD17B3. MetaNetX MNXR105067.
- UMP [cytosol] -> UMP [lysosome]. MAR07715, no gene assigned. Rhea 27929, 27926. Closed in the default model.
- UDP-glucuronate [cytosol] + UMP [Golgi apparatus] <-> UDP-glucuronate [Golgi apparatus] + UMP [cytosol]. MAR07204, no gene assigned. MetaNetX MNXR105065.
- UDP-N-acetyl-D-galactosamine [cytosol] + UMP [Golgi apparatus] <-> UDP-N-acetyl-D-galactosamine [Golgi apparatus] + UMP [cytosol]. MAR07433, encoded by SLC35A2. MetaNetX MNXR105081.
- UDP-N-acetylglucosamine [cytosol] + UMP [Golgi apparatus] <-> UDP-N-acetylglucosamine [Golgi apparatus] + UMP [cytosol]. MAR07434, encoded by SLC35D2 or SLC35D2-HSD17B3. MetaNetX MNXR105086.
- UDP-glucuronate [cytosol] + UMP [endoplasmic reticulum] <-> UDP-glucuronate [endoplasmic reticulum] + UMP [cytosol]. MAR04880, encoded by SLC35D1. PMID 9759482. MetaNetX MNXR105065.
- UDP-glucuronate [cytosol] <-> UDP-glucuronate [endoplasmic reticulum]. MAR04123, no gene assigned. PMID 16611737, 18307097. MetaNetX MNXR105066.
- UMP [cytosol] -> UMP [endoplasmic reticulum]. MAR08859, no gene assigned. Rhea 27929, 27926; MetaNetX MNXR105127. Closed in the default model.
- UDP-glucose [cytosol] + UMP [endoplasmic reticulum] -> UDP-glucose [endoplasmic reticulum] + UMP [cytosol]. MAR04879, no gene assigned. PMID 9759482. MetaNetX MNXR105067. Closed in the default model.
- UDP-glucose [cytosol] <-> UDP-glucose [endoplasmic reticulum]. MAR04878, no gene assigned. PMID 7050120. MetaNetX MNXR105071.
- UDP-N-acetylglucosamine [cytosol] + UMP [endoplasmic reticulum] -> UDP-N-acetylglucosamine [endoplasmic reticulum] + UMP [cytosol]. MAR04881, encoded by SLC35D2 or SLC35D2-HSD17B3. PMID 12759756, 17466261, 9759482. MetaNetX MNXR105086. Closed in the default model.
- UDP-galactose [cytosol] + UMP [endoplasmic reticulum] -> UDP-galactose [endoplasmic reticulum] + UMP [cytosol]. MAR06385, encoded by SLC35A2. PMID 12759756. MetaNetX MNXR105062. Closed in the default model.
- H2O [cytosol] <-> H2O [Golgi apparatus]. MAR04892, no gene assigned. Rhea 29670, 29667; MetaNetX MNXR98641.
- disialyl-T antigen [Golgi apparatus] -> disialyl-T antigen [cytosol]. MAR04955, no gene assigned. Closed in the default model.
- disialyl-T antigen [cytosol] -> disialyl-T antigen [extracellular]. MAR07173, no gene assigned. Closed in the default model.
- Xyl-L-Ser-[protein] [endoplasmic reticulum] -> Xyl-L-Ser-[protein] [Golgi apparatus]. MAR07201, no gene assigned. MetaNetX MNXR105244.
- [protein]-L-serine [cytosol] -> [protein]-L-serine [Golgi apparatus]. MAR07431, no gene assigned. Closed in the default model.
- sialyl-Tn antigen [Golgi apparatus] -> sialyl-Tn antigen [cytosol]. MAR07437, no gene assigned. Closed in the default model.
- sialyl-Tn antigen [cytosol] -> sialyl-Tn antigen [extracellular]. MAR07184, no gene assigned. Closed in the default model.
- CMP [Golgi apparatus] + CMP-N-acetylneuraminate [cytosol] <-> CMP [cytosol] + CMP-N-acetylneuraminate [Golgi apparatus]. MAR07693, encoded by SLC35A1. MetaNetX MNXR96801.
- PAPS [cytosol] <-> PAPS [Golgi apparatus]. MAR07740, encoded by SLC35B2. MetaNetX MNXR102380.
- GDP [cytosol] + H+ [cytosol] -> GDP [Golgi apparatus] + H+ [Golgi apparatus]. MAR07743, encoded by KPNA6 or XPO7 or XPO6. Closed in the default model.
- H+ [cytosol] <-> H+ [Golgi apparatus]. MAR07793, no gene assigned. Rhea 34982, 34979; MetaNetX MNXR100765.
- cGMP [cytosol] -> cGMP [Golgi apparatus]. MAR08084, no gene assigned. Closed in the default model.
- cAMP [cytosol] -> cAMP [Golgi apparatus]. MAR08086, no gene assigned. Closed in the default model.
- glucosylceramide pool [cytosol] -> glucosylceramide pool [Golgi apparatus]. MAR08146, encoded by CERT1. MetaNetX MNXR96646. Closed in the default model.
- gal-glcnac-gal-globoside [cytosol] -> gal-glcnac-gal-globoside [Golgi apparatus]. MAR08153, no gene assigned. MetaNetX MNXR99935. Closed in the default model.
- sialyl(1,3)-sialyl(2,6)-galactosylgloboside [cytosol] -> sialyl(1,3)-sialyl(2,6)-galactosylgloboside [Golgi apparatus]. MAR08157, no gene assigned. MetaNetX MNXR95280. Closed in the default model.
- sialyl(2,3)-sialyl(2,6)-galactosylgloboside [cytosol] -> sialyl(2,3)-sialyl(2,6)-galactosylgloboside [Golgi apparatus]. MAR08160, no gene assigned. MetaNetX MNXR95282. Closed in the default model.
- disialylgalactosylgloboside [cytosol] -> disialylgalactosylgloboside [Golgi apparatus]. MAR08163, no gene assigned. MetaNetX MNXR95286. Closed in the default model.
- beta-GalNAc-globoside [cytosol] -> beta-GalNAc-globoside [Golgi apparatus]. MAR08195, no gene assigned. MetaNetX MNXR95254. Closed in the default model.
- alpha-GalNAc-globoside [cytosol] <-> alpha-GalNAc-globoside [Golgi apparatus]. MAR08199, no gene assigned. MetaNetX MNXR95231.
- D-galactosyl-N-acylsphingosine [cytosol] -> D-galactosyl-N-acylsphingosine [Golgi apparatus]. MAR08205, no gene assigned. MetaNetX MNXR100014. Closed in the default model.
- sulfatide galactocerebroside [cytosol] -> sulfatide galactocerebroside [Golgi apparatus]. MAR08207, no gene assigned. MetaNetX MNXR104359. Closed in the default model.
- digalactosylceramidesulfate [cytosol] -> digalactosylceramidesulfate [Golgi apparatus]. MAR08213, no gene assigned. MetaNetX MNXR97466. Closed in the default model.
- digalactosylceramide [cytosol] -> digalactosylceramide [Golgi apparatus]. MAR08215, no gene assigned. MetaNetX MNXR97482. Closed in the default model.
- fucosyl-galactosylgloboside [cytosol] -> fucosyl-galactosylgloboside [Golgi apparatus]. MAR08222, no gene assigned. MetaNetX MNXR99705. Closed in the default model.
- 9-O-acetylated-GD3 [cytosol] -> 9-O-acetylated-GD3 [Golgi apparatus]. MAR08230, no gene assigned. MetaNetX MNXR102104. Closed in the default model.
- 9-O-acetylated-GT3 [cytosol] -> 9-O-acetylated-GT3 [Golgi apparatus]. MAR08232, no gene assigned. MetaNetX MNXR102106. Closed in the default model.
- SM pool [cytosol] -> SM pool [Golgi apparatus]. MAR08241, no gene assigned. MetaNetX MNXR104488. Closed in the default model.
- SM pool [Golgi apparatus] -> SM pool [extracellular]. Vesicle Transport of Sphingomyelin from Golgi to Extracellular, no gene assigned. Closed in the default model.
- ATP [lysosome] + H2O [lysosome] + SM pool [extracellular] -> ADP [lysosome] + H+ [lysosome] + Pi [lysosome] + SM pool [lysosome]. Endocytosis of Sphingomyelin, no gene assigned. Closed in the default model.
- galgalgalthcrm heparan sulfate [cytosol] -> galgalgalthcrm heparan sulfate [Golgi apparatus]. MAR08252, no gene assigned. MetaNetX MNXR99974. Closed in the default model.
- fucacgalfucgalacglcgalgluside heparan sulfate [cytosol] -> fucacgalfucgalacglcgalgluside heparan sulfate [Golgi apparatus]. MAR08265, no gene assigned. MetaNetX MNXR99685. Closed in the default model.
- fucgalfucgalacglcgalgluside heparan sulfate [cytosol] -> fucgalfucgalacglcgalgluside heparan sulfate [Golgi apparatus]. MAR08269, no gene assigned. MetaNetX MNXR99700. Closed in the default model.
- glycolipid [cytosol] -> glycolipid [Golgi apparatus]. MAR08272, no gene assigned. MetaNetX MNXR99680. Closed in the default model.
- galfuc12gal14acglcgalgluside heparan sulfate [cytosol] -> galfuc12gal14acglcgalgluside heparan sulfate [Golgi apparatus]. MAR08282, no gene assigned. MetaNetX MNXR99968. Closed in the default model.
- type III A glycolipid [cytosol] -> type III A glycolipid [Golgi apparatus]. MAR08289, no gene assigned. MetaNetX MNXR95237. Closed in the default model.
- type IIIAb [cytosol] -> type IIIAb [Golgi apparatus]. MAR08296, no gene assigned. MetaNetX MNXR95239. Closed in the default model.
- galfucgalacglcgal14acglcgalgluside heparan sulfate [cytosol] -> galfucgalacglcgal14acglcgalgluside heparan sulfate [Golgi apparatus]. MAR08299, no gene assigned. MetaNetX MNXR99970. Closed in the default model.
- galfucgalacglcgal14acglcgalgluside heparan sulfate [Golgi apparatus] -> G00083 [cytosol]. Blood Group Intracellular Transport (EC 3.2.1.23), no gene assigned. MetaNetX MNXR99968. Closed in the default model.
- G00083 [cytosol] -> G00083 [extracellular]. MAR09646, no gene assigned. Closed in the default model.
- galgalfucfucgalacglcgalacglcgal14acglcgalgluside heparan sulfate [cytosol] -> galgalfucfucgalacglcgalacglcgal14acglcgalgluside heparan sulfate [Golgi apparatus]. MAR08303, no gene assigned. MetaNetX MNXR99972. Closed in the default model.
- fucfucfucgalacglc13galacglcgal14acglcgalgluside heparan sulfate [cytosol] -> fucfucfucgalacglc13galacglcgal14acglcgalgluside heparan sulfate [Golgi apparatus]. MAR08310, no gene assigned. MetaNetX MNXR99694. Closed in the default model.
- fucfuc132galacglcgal14acglcgalgluside heparan sulfate [cytosol] -> fucfuc132galacglcgal14acglcgalgluside heparan sulfate [Golgi apparatus]. MAR08312, no gene assigned. MetaNetX MNXR99692. Closed in the default model.
- fucfucfucgalacglcgal14acglcgalgluside heparan sulfate [cytosol] -> fucfucfucgalacglcgal14acglcgalgluside heparan sulfate [Golgi apparatus]. MAR08314, no gene assigned. MetaNetX MNXR99696. Closed in the default model.
- IV3Neu5Ac,III4Fuc-Lc4Cer [cytosol] -> IV3Neu5Ac,III4Fuc-Lc4Cer [Golgi apparatus]. MAR08320, no gene assigned. MetaNetX MNXR99686. Closed in the default model.
- lacto-N-fucopentaosyl-III-ceramide [cytosol] -> lacto-N-fucopentaosyl-III-ceramide [Golgi apparatus]. MAR08323, no gene assigned. MetaNetX MNXR99698. Closed in the default model.
- 3,8-LD1 [cytosol] -> 3,8-LD1 [Golgi apparatus]. MAR08328, no gene assigned. MetaNetX MNXR95284. Closed in the default model.
- III3Fuc-nLc6Cer [cytosol] -> III3Fuc-nLc6Cer [Golgi apparatus]. MAR08335, no gene assigned. MetaNetX MNXR99676. Closed in the default model.
- VI3NeuAc-nLc6Cer [cytosol] -> VI3NeuAc-nLc6Cer [Golgi apparatus]. MAR08338, no gene assigned. MetaNetX MNXR95293. Closed in the default model.